One subsystem of testcomputeFluxSplitsData (opencobra/cobratoolbox), a genome-scale metabolic model of Homo sapiens: 8 reactions and 20 genes.

1. Alpha-Amylase, Extracellular (Strch1 -> Strch2), EC 3.2.1.1
   8 H2O + Starch, Structure 1 (1,6-{7[1,4-Glc], 4[1,4-Glc]}) -> 8 D-Glucose + Starch, Structure 2 (1,6-{2[1,4-Glc], [1,4-Glc]})  (extracellular space)
   Genes: SLC3A2 or AMY2B or AMY1C or AMY1A or AMY1B or (SLC3A1 and SLC7A9) or AMY1A or AMY2A

2. Oligo-1, 6-Glucosidase (Strch2 ->Strch3), Extracellular, EC 3.2.1.10
   H2O + Starch, Structure 2 (1,6-{2[1,4-Glc], [1,4-Glc]}) -> D-Glucose + Maltose  (extracellular space)
   Genes: SI
   Evidence: PMID 11133996

3. Glycogen Debranching Enzyme, EC 3.2.1.33
   H2O + Phosphorylase-Limit Dextrin (Glycogenin-1,6{4[1,4-Glc], 4[1,4-Glc]}) -> D-Glucose + Glycogen, Structure 3 (Glycogenin-7[1,4-Glc])  (cytosol)
   Genes: AGL or AGL or AGL or AGL or AGL or AGL
   Evidence: PMID 1374391
   Note: lumped reaction, combination of 4-alpha-D-glucanotransferase (2.4.1.25) and amylo-alpha-1,6-glucosidase (3.2.1.33) NCD

4. Glycogen Phosphorylase (Amyls -> Glc-D), EC 2.4.1.1
   7 H2O + Glycogen, Structure 3 (Glycogenin-7[1,4-Glc]) -> 7 D-Glucose + Tyr-194 Of Apo-Glycogenin Protein (Primer For Glycogen Synthesis)  (cytosol)
   Genes: PYGB or PYGL or PYGM
   Evidence: PMID 3346228

5. Alpha, Alpha-Trehalase, EC 3.2.1.28
   H2O + Trehalose -> 2 D-Glucose  (cytosol)
   Genes: PGGHG or TREH
   Evidence: PMID 8522961

6. UDPglucose 6-Dehydrogenase, EC 1.1.1.22
   H2O + 2 NAD+ + Uridine-5?-Diphosphate-Glucose -> 3 H+ + 2 NADH + Uridine-5?-Diphosphate-Glucuronate  (cytosol)
   Genes: UGDH
   Evidence: PMID 9296457, 9737970

7. Alpha-Glucosidase, EC 3.2.1.20
   H2O + Maltose -> 2 D-Glucose  (cytosol)
   Genes: MGAM or GAA or GANC
   Evidence: PMID 12370436, 7018580

8. 3-Phospho-D-Glyceroyl-Phosphate:Alpha-D-Glucose-1-Phosphate 6-Phosphotransferase, EC 2.7.1.106
   D-Glucose 1-Phosphate + 3-Phospho-D-Glyceroyl Phosphate -> 3-Phospho-D-Glycerate + D-Glucose 1,6-Bisphosphate  (cytosol)
   Genes: PGM2L1

Genes: SLC3A2, AMY2B, AMY1C, AMY1A, AMY1B, SLC3A1, SLC7A9, AMY2A, AGL, PYGB, PYGL, PYGM, SI, PGGHG, TREH, UGDH, MGAM, GAA, GANC, PGM2L1

Subsystem: Starch and sucrose metabolism